myo-inositol degradation II in an organism or community that the file does not name
Subsystem of Prokaryote_Universal (emmamglass/reconstructor), a genome-scale metabolic model of an organism or community that the file does not name. It holds 4 reactions.
The model file names no subsystems; reactions are grouped by the subsystem or pathway that their identifiers have in BiGG, VMH, KEGG or MetaCyc, so a group may be only a fragment of its pathway.

- NAD + 2-Inosose <-> NADH + H+ + 2,4-didehydro-inositol in the cytosol. rxn43968_c, no gene assigned.
- 5-dehydro-L-gluconate <-> D-Tagaturonate in the cytosol. rxn44001_c, no gene assigned.
- D-Tagaturonate <-> (2S,3S,4S)-2,3,4,6-tetrahydroxy-5-oxohexanoate in the cytosol. rxn44602_c (EC 5.1.2.7), no gene assigned.
- H+ + 5-dehydro-L-gluconate -> H2O + 2,4-didehydro-inositol in the cytosol. rxn45210_c, no gene assigned.